Quorum sensing - Arthrobacter sp. U41
KEGG pathway aru02024
Organism: Arthrobacter sp. U41 (Prokaryotes > Bacteria > Actinomycetota > Arthrobacter)
The steps and any description are KEGG's general ones. This genome's genes are matched to them by orthology.
Class: Cellular Processes > Cellular community - prokaryotes

[Genes]
ASPU41_13750: anthranilate synthase component I [K01657; EC 4.1.3.27]
ASPU41_02490: 3-deoxy-7-phosphoheptulonate synthase [K01626; EC 2.5.1.54]
ASPU41_13080: 3-deoxy-7-phosphoheptulonate synthase [K01626; EC 2.5.1.54]
ASPU41_07790: ABC transporter substrate-binding protein [K02055]
ASPU41_07800: ABC transporter permease [K02053]
ASPU41_07795: ABC transporter [K02054]
ASPU41_11085: amino acid ABC transporter substrate-binding protein [K01999]
ASPU41_12390: amino acid ABC transporter substrate-binding protein [K01999]
ASPU41_11105: branched-chain amino acid ABC transporter permease [K01997]
ASPU41_11100: branched-chain amino acid ABC transporter permease [K01998]
ASPU41_12405: ABC transporter permease [K01998]
ASPU41_11095: ABC transporter ATP-binding protein [K01995]
ASPU41_12395: ABC transporter ATP-binding protein [K01995]
ASPU41_11090: ABC transporter ATP-binding protein [K01996]
ASPU41_03100: long-chain fatty acid--CoA ligase [K01897; EC 6.2.1.3]
ASPU41_09965: AMP-dependent synthetase [K01897; EC 6.2.1.3]
ASPU41_10750: acyl-CoA synthetase [K01897; EC 6.2.1.3]
ASPU41_11320: long-chain fatty acid--CoA ligase [K01897; EC 6.2.1.3]
ASPU41_13050: long-chain fatty acid--CoA ligase [K01897; EC 6.2.1.3]
ASPU41_15270: long-chain fatty acid--CoA ligase [K01897; EC 6.2.1.3]
ASPU41_02715: Crp/Fnr family transcriptional regulator [K10914]
ASPU41_07815: cyclic nucleotide-binding protein [K10914]
ASPU41_13715: GTP cyclohydrolase II [K01497; EC 3.5.4.25]
ASPU41_13700: riboflavin biosynthesis protein RibD [K11752; EC 3.5.4.26, 1.1.1.193]
ASPU41_11925: hypothetical protein [K09936]
ASPU41_00130: ABC transporter substrate-binding protein [K15580]
ASPU41_00125: ABC transporter permease [K15581]
ASPU41_00120: peptide ABC transporter permease [K15582]
ASPU41_00115: ABC transporter ATP-binding protein [K10823]
ASPU41_03710: hypothetical protein [K02035]
ASPU41_15050: ABC transporter substrate-binding protein [K02035]
ASPU41_18645: ABC transporter substrate-binding protein [K02035]
ASPU41_19575: peptide ABC transporter substrate-binding protein [K02035]
ASPU41_03725: hypothetical protein [K02033]
ASPU41_15045: peptide ABC transporter permease [K02033]
ASPU41_19570: peptide ABC transporter permease [K02033]
ASPU41_03730: hypothetical protein [K02034]
ASPU41_15040: peptide ABC transporter permease [K02034]
ASPU41_19565: peptide ABC transporter permease [K02034]
ASPU41_00135: glutathione ABC transporter ATP-binding protein [K02031]
ASPU41_03715: peptide ABC transporter ATP-binding protein [K02031]
ASPU41_19560: glutathione ABC transporter ATP-binding protein [K02031]
ASPU41_03720: hypothetical protein [K02032]
ASPU41_05680: membrane protein insertase YidC [K03217]
ASPU41_19100: membrane protein insertase YidC [K03217]
ASPU41_00950: preprotein translocase subunit SecE [K03073]
ASPU41_15500: preprotein translocase subunit SecG [K03075]
ASPU41_00765: preprotein translocase subunit SecY [K03076]
ASPU41_17115: preprotein translocase subunit YajC [K03210]
ASPU41_19510: preprotein translocase subunit SecA [K03070; EC 7.4.2.8]
ASPU41_18300: signal recognition particle-docking protein FtsY [K03110]
ASPU41_18275: signal recognition particle protein [K03106; EC 3.6.5.4]
